2'-deoxy-alpha-D-ribose 1-phosphate degradation in an organism or community that the file does not name
Subsystem of azospira_genomic (mishakula-group/community_sampling), a genome-scale metabolic model of an organism or community that the file does not name. It holds 3 reactions and 1 gene.
The model file names no subsystems; reactions are grouped by the subsystem or pathway that their identifiers have in BiGG, VMH, KEGG or MetaCyc, so a group may be only a fragment of its pathway.

1. D-Ribose 1,5-phosphomutase, EC 5.4.2.2, 2.7.5.1
   Ribose 1-phosphate0 [oryzae_c] + 0.01 oryzae_rxn00778_oryzae_c0_oryzae_c upper bound [fraction_reaction] <=> ribose-5-phosphate0 [oryzae_c] + 0.01 oryzae_rxn00778_oryzae_c0_oryzae_c lower bound [fraction_reaction]
   Genes: oryzae_NC_016616_1_3582786_3584171

2. 2-deoxy-D-ribose 1-phosphate 1,5-phosphomutase, EC 5.4.2.7, 2.7.5.6
   deoxyribose-1-phosphate0 [oryzae_c] + 0.01 oryzae_PPM2_oryzae_c upper bound [fraction_reaction] <=> deoxyribose-5-phosphate0 [oryzae_c] + 0.01 oryzae_PPM2_oryzae_c lower bound [fraction_reaction]

3. D-Ribose 1,5-phosphomutase, EC 5.4.2.2, 2.7.5.1
   Ribose 1-phosphate0 [oryzae_c] + 0.01 oryzae_rxn15115_oryzae_c0_oryzae_c upper bound [fraction_reaction] <=> alpha-D-Ribose 5-phosphate0 [oryzae_c] + 0.01 oryzae_rxn15115_oryzae_c0_oryzae_c lower bound [fraction_reaction]
   Genes: oryzae_NC_016616_1_3582786_3584171